One subsystem of 1118057.3 (emmamglass/ProbioticsAndWomensHealth), a genome-scale metabolic model of Peptoniphilus grossensis ph5: 9 reactions and 8 genes.
The model file names no subsystems; reactions are grouped by the subsystem or pathway that their identifiers have in BiGG, VMH, KEGG or MetaCyc, so a group may be only a fragment of its pathway.
Gene identifiers with a prefix, such as bcir:C2I06_06195, appear to be sequence matches in KEGG and can belong to other species.

1. 5-amino-6-(5-phosphoribitylamino)uracil phosphatase, EC 3.1.3.-, 3.1.3.104
   5-Amino-6--5-phosphoribitylaminouracil + H2O -> Phosphate + 4--1-D-Ribitylamino-5-aminouracil  (cytosol)
   Genes: bcir:C2I06_06195 or lrm:LRC_08800

2. 5-amino-6-(D-ribitylamino)uracil butanedionetransferase, EC 2.5.1.78
   3-4-dihydroxy-2-butanone4-phosphate + 4--1-D-Ribitylamino-5-aminouracil -> 2 H2O + Phosphate + H+ + 6-7-Dimethyl-8--1-D-ribityllumazine  (cytosol)
   Genes: phar:NCTC13077_00450

3. 6,7-Dimethyl-8-(1-D-ribityl)lumazine:6,7-dimethyl-8-(1-D-ribityl), EC 2.5.1.9
   2 6-7-Dimethyl-8--1-D-ribityllumazine + H+ -> Riboflavin + 4--1-D-Ribitylamino-5-aminouracil  (cytosol)
   Genes: phar:NCTC13077_00452

4. ATP:riboflavin 5'-phosphotransferase, EC 2.7.1.26
   ATP + Riboflavin <-> ADP + FMN  (cytosol)
   Genes: sbr:SY1_23010 or phar:NCTC13077_00853

5. ATP:FMN adenylyltransferase, EC 2.7.7.2
   ATP + FMN -> PPi + FAD  (cytosol)
   Genes: sbr:SY1_23010 or phar:NCTC13077_00853

6. 5-Amino-6-(5-Phosphoribitylamino)Uracil:Nadp+ 1'-Oxidoreductase, EC 1.1.1.193
   NADP + 5-Amino-6--5-phosphoribitylaminouracil <-> NADPH + H+ + 5-Amino-6--5-phosphoribosylaminouracil  (cytosol)
   Genes: phar:NCTC13077_00453

7. 3,4-Dihydroxy-2-butanone 4-phosphate synthase, EC 4.1.99.12
   D-Ribulose5-phosphate -> Formate + H+ + 3-4-dihydroxy-2-butanone4-phosphate  (cytosol)
   Genes: phar:NCTC13077_00451

8. GTP 7,8-8,9-dihydrolase (diphosphate-forming), EC 3.5.4.25
   3 H2O + GTP -> PPi + Formate + 3 H+ + 2,5-Diamino-6-(5'-phosphoribosylamino)-4-pyrimidineone  (cytosol)
   Genes: phar:NCTC13077_00451

9. 2,5-Diamino-6-hydroxy-4-(5-phosphoribosylamino)-pyrimidine 2-aminohydrolase, EC 3.5.4.26
   2,5-Diamino-6-(5'-phosphoribosylamino)-4-pyrimidineone + H2O + H+ -> 5-Amino-6--5-phosphoribosylaminouracil + NH3  (cytosol)
   Genes: phar:NCTC13077_00453

Genes: phar:NCTC13077_00452, bcir:C2I06_06195, lrm:LRC_08800, phar:NCTC13077_00453, sbr:SY1_23010, phar:NCTC13077_00853, phar:NCTC13077_00450, phar:NCTC13077_00451

Subsystem: Riboflavin metabolism